Streptomycin biosynthesis in Apilactobacillus kunkeei
Subsystem of Lactobacillus kunkeei strain LMbe (Tjmoutinho/Lactobacillus), a genome-scale metabolic model of Apilactobacillus kunkeei. It holds 3 reactions and 4 genes.
The model file names no subsystems; reactions are grouped by the subsystem or pathway that their identifiers have in BiGG, VMH, KEGG or MetaCyc, so a group may be only a fragment of its pathway.

reaction | equation | compartment | EC | gene rule | PMID
1D-myo-Inositol 3-phosphate phosphohydrolase | H2O + Inositol 3-phosphate -> Phosphate + L-Inositol | cytosol | 3.1.3.25 | 148814_._12_._peg_._822 | -
ATP:streptomycin 6-phosphotransferase | ATP + Streptomycin <-> ADP + Streptomycin 6-phosphate | cytosol | 2.7.1.72 | 148814_._12_._peg_._537 or 148814_._12_._peg_._967 | -
ATP:D-glucose 6-phosphotransferase | ATP + D-Glucose <-> ADP + H+ + D-glucose-6-phosphate | cytosol | 2.7.1.1, 2.7.1.2 | 148814_._12_._peg_._680 | -